Energy Metabolism in an organism or community that the file does not name
Subsystem of G2M07 (sirno/niche_expansion_data), a genome-scale metabolic model of an organism or community that the file does not name. It holds 3 reactions and 2 genes.
The model file names no subsystems; reactions are grouped by the subsystem or pathway that their identifiers have in BiGG, VMH, KEGG or MetaCyc, so a group may be only a fragment of its pathway.

1. Quinon:iron(III) oxidoreductase
   2 Fe3+ [extracellular space] + Ubiquinol [cytosol] => 2 Fe2+ [extracellular space] + 2 H+ [extracellular space] + Ubiquinone [cytosol]

2. Hydrogenase (menaquinone8: 2 protons)
   2 H+ [cytosol] + H2 [cytosol] + Menaquinone 8 [cytosol] => Menaquinol 8 [cytosol] + 2 H+ [extracellular space]
   Genes: SEED_fig_6666666_304741_peg_1215

3. Periplasmic Cytochromes Intracellular cytochrome electron transfer (proton coupled, 1 H+ in)
   H+ [cytosol] + Ferricytochrome c [cytosol] + Periplasmic cytochromes c type - reduced [periplasm] => H+ [periplasm] + Ferrocytochrome C [cytosol] + Periplasmic cytochromes c type oxidized [periplasm]
   Genes: SEED_fig_6666666_304741_peg_1340

Genes: SEED_fig_6666666_304741_peg_1215, SEED_fig_6666666_304741_peg_1340